One subsystem of EMBL GEMs Brachyspira pilosicoli P43 6 78, a genome-scale metabolic model of Brachyspira pilosicoli P43 6 78: 11 reactions and 9 genes.
The model file names no subsystems; reactions are grouped by the subsystem or pathway that their identifiers have in BiGG, VMH, KEGG or MetaCyc, so a group may be only a fragment of its pathway.

reaction | equation | compartment | EC | gene rule | PMID
Alkaline phosphatase  Dihydroneopterin | 2-Amino-4-hydroxy-6-(erythro-1,2,3-trihydroxypropyl)dihydropteridine triphosphate + 3 H2O -> Dihydroneopterin + 2 H+ + 3 Phosphate | cytosol | 3.1.3.1 | WP_015274969.1 | -
Formate-tetrahydrofolate ligase | ATP + Formate + 5,6,7,8-Tetrahydrofolate -> 10-Formyltetrahydrofolate + ADP + Phosphate | cytosol | 6.3.4.3 | WP_013244624.1 or WP_015274691.1 | -
Methenyltetrahydrofolate cyclohydrolase | H2O + 5,10-Methenyltetrahydrofolate <-> 10-Formyltetrahydrofolate + H+ | cytosol | 3.5.4.9 | WP_013243579.1 or WP_013244624.1 or WP_015274691.1 | -
Glycolaldehyde dehydrogenase | Glycolaldehyde + H2O + NAD+ -> Glycolate + 2 H+ + NADH | cytosol | 1.2.1.21 | WP_015274227.1 | -
Methylenetetrahydrofolate dehydrogenase (NADP) | 5,10-Methylenetetrahydrofolate + NADP+ <-> 5,10-Methenyltetrahydrofolate + NADPH | cytosol | 1.5.1.5 | WP_015274691.1 | -
Tetrahydrofolate aminomethyltransferase | H2O + 5,10-Methenyltetrahydrofolate -> 5-Formyltetrahydrofolate + H+ | cytosol | 2.1.2.10 | WP_013244461.1 | -
5 formethyltetrahydrofolate cyclo ligase | 5-Formyltetrahydrofolate + ATP -> ADP + 5,10-Methenyltetrahydrofolate + Phosphate | cytosol | 6.3.3.2 | WP_013244814.1 | -
Methylenetetrahydrofolate dehydrogenase  NAD | 5,10-Methylenetetrahydrofolate + NAD+ -> 5,10-Methenyltetrahydrofolate + NADH | cytosol | 1.5.1.15 | WP_015274691.1 | -
5 10 methylenetetrahydrofolatereductase  NADPH | 2 H+ + 5,10-Methylenetetrahydrofolate + NADPH -> 5-Methyltetrahydrofolate + NADP+ | cytosol | 1.5.1.20 | WP_013243338.1 | -
Dihydrofolate reductase | 7,8-Dihydrofolate + NADP+ <-> NADPH + Folate | cytosol | - | WP_015274229.1 | -
Folate reductase | NADPH + Folate -> 7,8-Dihydrofolate + NADP+ | cytosol | 1.5.1.3 | WP_015274229.1 | -

Genes: WP_015274969.1, WP_015274229.1, WP_013244814.1, WP_013244624.1, WP_015274691.1, WP_015274227.1, WP_013243579.1, WP_013243338.1, WP_013244461.1

Subsystem: Folate Metabolism